54571.0 (lanl/friendlyNets): Nitrogen metabolism
Organism: Streptomyces venezuelae
4 reactions and 11 genes.
The model file names no subsystems; reactions are grouped by the subsystem or pathway that their identifiers have in BiGG, VMH, KEGG or MetaCyc, so a group may be only a fragment of its pathway.

1. ammonium-hydroxide:NADP+ oxidoreductase (rxn00568_c0), EC 1.6.6.-, 1.7.1.15, 1.7.1.4
   3 NADH + 5 H+ + Nitrite -> 2 H2O + 3 NAD + NH3  (cytosol)
   Genes: (WP_257788030.1 or WP_015034242.1 or WP_041662010.1 or WP_041662360.1) and (WP_015033481.1 or WP_015033480.1 or WP_015034247.1) and WP_015033482.1

2. carbonate hydro-lyase (carbon-dioxide-forming) (rxn00102_c0), EC 4.2.1.1
   H+ + H2CO3 <-> H2O + CO2  (cytosol)
   Genes: WP_015034533.1 or WP_015031597.1 or WP_041662272.1

3. Nitrite reductase (NAD(P)H) (rxn00569_c0), EC 1.7.1.4
   3 NADPH + 5 H+ + Nitrite -> 2 H2O + 3 NADP + NH3  (cytosol)
   Genes: WP_015033482.1 or WP_015033481.1 or WP_015033480.1 or WP_015034247.1

4. carbamate hydro-lyase (rxn05064_c0), EC 3.5.1.110, 4.2.1.104
   Carbamate + 2 H+ -> CO2 + NH3  (cytosol)